One subsystem of Streptomyces_coelicolor_A3(2)_SEED_model (yw595/SEED), a genome-scale metabolic model of Streptomyces coelicolor A3(2): 4 reactions and 7 genes.

reaction | equation | compartment | EC | gene rule | PMID
L-Homoserine:NAD+ oxidoreductase | NAD + L-Homoserine ⇌ NADH + H+ + L-Aspartate4-semialdehyde | cytosol | 1.1.1.3 | (peg.394) or (peg.5306) | -
O-Phospho-L-homoserine phospho-lyase (adding water) | H2O + O-Phospho-L-homoserine → Phosphate + H+ + L-Threonine | cytosol | 4.2.99.2 | (peg.4249) or (peg.5307) | -
ATP:L-aspartate 4-phosphotransferase | ATP + L-Aspartate + H+ ⇌ ADP + 4-Phospho-L-aspartate | cytosol | 2.7.2.4 | peg.3572 | -
L-Aspartate-4-semialdehyde:NADP+ oxidoreductase (phosphorylating) | NADPH + 4-Phospho-L-aspartate → NADP + Phosphate + L-Aspartate4-semialdehyde | cytosol | 1.2.1.11 | (peg.2605) or (peg.3571) | -

Genes: peg.394, peg.5306, peg.4249, peg.5307, peg.3572, peg.2605, peg.3571

Subsystem: Threonine and Homoserine Biosynthesis